Pathway: Fatty acid metabolism - Citrobacter braakii
KEGG pathway cbra01212
Organism: Citrobacter braakii (Prokaryotes > Bacteria > Enterobacteria > Citrobacter)
Derived from the reference map by orthology, which does not show that the pathway is active here.
Class: Pathway map

Fatty acid biosynthesis, elongation (module M00083, complete in this genome)
Step 1: Acetyl-[acyl-carrier protein] + Malonyl-[acyl-carrier protein] => Acetoacetyl-[acp]. Acetyl-[acyl-carrier protein] + Malonyl-[acyl-carrier protein] <=> Acetoacetyl-[acp] + CO2 + Acyl-carrier protein (R04355, EC 2.3.1.179, 2.3.1.41). Catalysed by 3-oxoacyl-[acyl-carrier-protein] synthase I: A6J81_24585; 3-oxoacyl-[acyl-carrier-protein] synthase II: A6J81_07080.
Step 2: Acetoacetyl-[acp] => (3R)-3-Hydroxybutanoyl-[acyl-carrier protein]. (3R)-3-Hydroxybutanoyl-[acyl-carrier protein] + NADP+ <=> Acetoacetyl-[acp] + NADPH + H+ (R04533, EC 1.1.1.100). Catalysed by 3-oxoacyl-[acyl-carrier protein] reductase: A6J81_07090, A6J81_08735.
Step 3: (3R)-3-Hydroxybutanoyl-[acyl-carrier protein] => But-2-enoyl-[acyl-carrier protein]. (3R)-3-Hydroxybutanoyl-[acyl-carrier protein] <=> But-2-enoyl-[acyl-carrier protein] + H2O (R04428, EC 4.2.1.59). Catalysed by 3-hydroxyacyl-[acyl-carrier protein] dehydratase / trans-2-decenoyl-[acyl-carrier protein] isomerase: A6J81_08020; 3-hydroxyacyl-[acyl-carrier-protein] dehydratase: fabZ (A6J81_12450).
Step 4: But-2-enoyl-[acyl-carrier protein] => Butyryl-[acp]. Butyryl-[acp] + NAD+ <=> But-2-enoyl-[acyl-carrier protein] + NADH + H+ (R04429, EC 1.3.1.9). Catalysed by enoyl-[acyl-carrier protein] reductase I: fabI (A6J81_05225); enoyl-[acyl-carrier protein] reductase / trans-2-enoyl-CoA reductase (NAD+): A6J81_16945. Alternatively: Butyryl-[acp] + NADP+ <=> But-2-enoyl-[acyl-carrier protein] + NADPH + H+ (R04430, EC 1.3.1.10). Catalysed by enoyl-[acyl-carrier protein] reductase I: fabI.
Step 5: Butyryl-[acp] + Malonyl-[acyl-carrier protein] => 3-Oxohexanoyl-[acp]. Butyryl-[acp] + Malonyl-[acyl-carrier protein] <=> 3-Oxohexanoyl-[acp] + CO2 + Acyl-carrier protein (R04952, EC 2.3.1.179, 2.3.1.41). Catalysed by 3-oxoacyl-[acyl-carrier-protein] synthase I: A6J81_24585; 3-oxoacyl-[acyl-carrier-protein] synthase II: A6J81_07080.
Step 6: 3-Oxohexanoyl-[acp] => (3R)-3-Hydroxyhexanoyl-[acyl-carrier protein]. (3R)-3-Hydroxyhexanoyl-[acyl-carrier protein] + NADP+ <=> 3-Oxohexanoyl-[acp] + NADPH + H+ (R04953, EC 1.1.1.100). Catalysed by 3-oxoacyl-[acyl-carrier protein] reductase: A6J81_07090, A6J81_08735.
Step 7: (3R)-3-Hydroxyhexanoyl-[acyl-carrier protein] => trans-Hex-2-enoyl-[acp]. (3R)-3-Hydroxyhexanoyl-[acyl-carrier protein] <=> trans-Hex-2-enoyl-[acp] + H2O (R04954, EC 4.2.1.59). Catalysed by 3-hydroxyacyl-[acyl-carrier protein] dehydratase / trans-2-decenoyl-[acyl-carrier protein] isomerase: A6J81_08020; 3-hydroxyacyl-[acyl-carrier-protein] dehydratase: fabZ.
Step 8: trans-Hex-2-enoyl-[acp] => Hexanoyl-[acp]. Hexanoyl-[acp] + NAD+ <=> trans-Hex-2-enoyl-[acp] + NADH + H+ (R04955, EC 1.3.1.9). Catalysed by enoyl-[acyl-carrier protein] reductase I: fabI; enoyl-[acyl-carrier protein] reductase / trans-2-enoyl-CoA reductase (NAD+): A6J81_16945. Alternatively: Hexanoyl-[acp] + NADP+ <=> trans-Hex-2-enoyl-[acp] + NADPH + H+ (R04956, EC 1.3.1.10). Catalysed by enoyl-[acyl-carrier protein] reductase I: fabI.
Step 9: Hexanoyl-[acp] + Malonyl-[acyl-carrier protein] => 3-Oxooctanoyl-[acp]. Hexanoyl-[acp] + Malonyl-[acyl-carrier protein] <=> 3-Oxooctanoyl-[acp] + CO2 + Acyl-carrier protein (R04957, EC 2.3.1.179, 2.3.1.41). Catalysed by 3-oxoacyl-[acyl-carrier-protein] synthase I: A6J81_24585; 3-oxoacyl-[acyl-carrier-protein] synthase II: A6J81_07080.
Step 10: 3-Oxooctanoyl-[acp] => (3R)-3-Hydroxyoctanoyl-[acyl-carrier protein]. (3R)-3-Hydroxyoctanoyl-[acyl-carrier protein] + NADP+ <=> 3-Oxooctanoyl-[acp] + NADPH + H+ (R04536, EC 1.1.1.100). Catalysed by 3-oxoacyl-[acyl-carrier protein] reductase: A6J81_07090, A6J81_08735.
Step 11: (3R)-3-Hydroxyoctanoyl-[acyl-carrier protein] => trans-Oct-2-enoyl-[acp]. (3R)-3-Hydroxyoctanoyl-[acyl-carrier protein] <=> trans-Oct-2-enoyl-[acp] + H2O (R04537, EC 4.2.1.59). Catalysed by 3-hydroxyacyl-[acyl-carrier protein] dehydratase / trans-2-decenoyl-[acyl-carrier protein] isomerase: A6J81_08020; 3-hydroxyacyl-[acyl-carrier-protein] dehydratase: fabZ.
Step 12: trans-Oct-2-enoyl-[acp] => Octanoyl-[acp]. Octanoyl-[acp] + NAD+ <=> trans-Oct-2-enoyl-[acp] + NADH + H+ (R04958, EC 1.3.1.9). Catalysed by enoyl-[acyl-carrier protein] reductase I: fabI; enoyl-[acyl-carrier protein] reductase / trans-2-enoyl-CoA reductase (NAD+): A6J81_16945. Alternatively: Octanoyl-[acp] + NADP+ <=> trans-Oct-2-enoyl-[acp] + NADPH + H+ (R04959, EC 1.3.1.10). Catalysed by enoyl-[acyl-carrier protein] reductase I: fabI.
Step 13: Octanoyl-[acp] + Malonyl-[acyl-carrier protein] => 3-Oxodecanoyl-[acp]. Octanoyl-[acp] + Malonyl-[acyl-carrier protein] <=> 3-Oxodecanoyl-[acp] + CO2 + Acyl-carrier protein (R04960, EC 2.3.1.179, 2.3.1.41). Catalysed by 3-oxoacyl-[acyl-carrier-protein] synthase I: A6J81_24585; 3-oxoacyl-[acyl-carrier-protein] synthase II: A6J81_07080.
Step 14: 3-Oxodecanoyl-[acp] => (3R)-3-Hydroxydecanoyl-[acyl-carrier protein]. (3R)-3-Hydroxydecanoyl-[acyl-carrier protein] + NADP+ <=> 3-Oxodecanoyl-[acp] + NADPH (R04534, EC 1.1.1.100). Catalysed by 3-oxoacyl-[acyl-carrier protein] reductase: A6J81_07090, A6J81_08735.
Step 15: (3R)-3-Hydroxydecanoyl-[acyl-carrier protein] => trans-Dec-2-enoyl-[acp]. (3R)-3-Hydroxydecanoyl-[acyl-carrier protein] <=> trans-Dec-2-enoyl-[acp] + H2O (R04535, EC 4.2.1.59). Catalysed by 3-hydroxyacyl-[acyl-carrier protein] dehydratase / trans-2-decenoyl-[acyl-carrier protein] isomerase: A6J81_08020; 3-hydroxyacyl-[acyl-carrier-protein] dehydratase: fabZ.
Step 16: trans-Dec-2-enoyl-[acp] => Decanoyl-[acp]. Decanoyl-[acp] + NAD+ <=> trans-Dec-2-enoyl-[acp] + NADH + H+ (R04961, EC 1.3.1.9). Catalysed by enoyl-[acyl-carrier protein] reductase I: fabI; enoyl-[acyl-carrier protein] reductase / trans-2-enoyl-CoA reductase (NAD+): A6J81_16945. Alternatively: Decanoyl-[acp] + NADP+ <=> trans-Dec-2-enoyl-[acp] + NADPH + H+ (R04962, EC 1.3.1.10). Catalysed by enoyl-[acyl-carrier protein] reductase I: fabI.
Step 17: Decanoyl-[acp] + Malonyl-[acyl-carrier protein] => 3-Oxododecanoyl-[acp]. Decanoyl-[acp] + Malonyl-[acyl-carrier protein] <=> 3-Oxododecanoyl-[acp] + CO2 + Acyl-carrier protein (R04963, EC 2.3.1.179, 2.3.1.41). Catalysed by 3-oxoacyl-[acyl-carrier-protein] synthase I: A6J81_24585; 3-oxoacyl-[acyl-carrier-protein] synthase II: A6J81_07080.
Step 18: 3-Oxododecanoyl-[acp] => (3R)-3-Hydroxydodecanoyl-[acyl-carrier protein]. (3R)-3-Hydroxydodecanoyl-[acyl-carrier protein] + NADP+ <=> 3-Oxododecanoyl-[acp] + NADPH + H+ (R04964, EC 1.1.1.100). Catalysed by 3-oxoacyl-[acyl-carrier protein] reductase: A6J81_07090, A6J81_08735.
Step 19: (3R)-3-Hydroxydodecanoyl-[acyl-carrier protein] => trans-Dodec-2-enoyl-[acp]. (3R)-3-Hydroxydodecanoyl-[acyl-carrier protein] <=> trans-Dodec-2-enoyl-[acp] + H2O (R04965, EC 4.2.1.59). Catalysed by 3-hydroxyacyl-[acyl-carrier protein] dehydratase / trans-2-decenoyl-[acyl-carrier protein] isomerase: A6J81_08020; 3-hydroxyacyl-[acyl-carrier-protein] dehydratase: fabZ.
Step 20: trans-Dodec-2-enoyl-[acp] => Dodecanoyl-[acyl-carrier protein]. Dodecanoyl-[acyl-carrier protein] + NAD+ <=> trans-Dodec-2-enoyl-[acp] + NADH + H+ (R04724, EC 1.3.1.9). Catalysed by enoyl-[acyl-carrier protein] reductase I: fabI; enoyl-[acyl-carrier protein] reductase / trans-2-enoyl-CoA reductase (NAD+): A6J81_16945. Alternatively: Dodecanoyl-[acyl-carrier protein] + NADP+ <=> trans-Dodec-2-enoyl-[acp] + NADPH + H+ (R04725, EC 1.3.1.10). Catalysed by enoyl-[acyl-carrier protein] reductase I: fabI.
Step 21: Dodecanoyl-[acyl-carrier protein] + Malonyl-[acyl-carrier protein] => 3-Oxotetradecanoyl-[acp]. Dodecanoyl-[acyl-carrier protein] + Malonyl-[acyl-carrier protein] <=> 3-Oxotetradecanoyl-[acp] + CO2 + Acyl-carrier protein (R04726, EC 2.3.1.179, 2.3.1.41). Catalysed by 3-oxoacyl-[acyl-carrier-protein] synthase I: A6J81_24585; 3-oxoacyl-[acyl-carrier-protein] synthase II: A6J81_07080.
Step 22: 3-Oxotetradecanoyl-[acp] => (3R)-3-Hydroxytetradecanoyl-[acyl-carrier protein]. (3R)-3-Hydroxytetradecanoyl-[acyl-carrier protein] + NADP+ <=> 3-Oxotetradecanoyl-[acp] + NADPH + H+ (R04566, EC 1.1.1.100). Catalysed by 3-oxoacyl-[acyl-carrier protein] reductase: A6J81_07090, A6J81_08735.
Step 23: (3R)-3-Hydroxytetradecanoyl-[acyl-carrier protein] => trans-Tetradec-2-enoyl-[acp]. (3R)-3-Hydroxytetradecanoyl-[acyl-carrier protein] <=> trans-Tetradec-2-enoyl-[acp] + H2O (R04568, EC 4.2.1.59). Catalysed by 3-hydroxyacyl-[acyl-carrier protein] dehydratase / trans-2-decenoyl-[acyl-carrier protein] isomerase: A6J81_08020; 3-hydroxyacyl-[acyl-carrier-protein] dehydratase: fabZ.
Step 24: trans-Tetradec-2-enoyl-[acp] => Tetradecanoyl-[acp]. Tetradecanoyl-[acp] + NAD+ <=> trans-Tetradec-2-enoyl-[acp] + NADH + H+ (R04966, EC 1.3.1.9). Catalysed by enoyl-[acyl-carrier protein] reductase I: fabI; enoyl-[acyl-carrier protein] reductase / trans-2-enoyl-CoA reductase (NAD+): A6J81_16945. Alternatively: Tetradecanoyl-[acp] + NADP+ <=> trans-Tetradec-2-enoyl-[acp] + NADPH + H+ (R04967, EC 1.3.1.10). Catalysed by enoyl-[acyl-carrier protein] reductase I: fabI.
Step 25: Tetradecanoyl-[acp] + Malonyl-[acyl-carrier protein] => 3-Oxohexadecanoyl-[acp]. Tetradecanoyl-[acp] + Malonyl-[acyl-carrier protein] <=> 3-Oxohexadecanoyl-[acp] + CO2 + Acyl-carrier protein (R04968, EC 2.3.1.179, 2.3.1.41). Catalysed by 3-oxoacyl-[acyl-carrier-protein] synthase I: A6J81_24585; 3-oxoacyl-[acyl-carrier-protein] synthase II: A6J81_07080.
Step 26: 3-Oxohexadecanoyl-[acp] => (3R)-3-Hydroxypalmitoyl-[acyl-carrier protein]. (3R)-3-Hydroxypalmitoyl-[acyl-carrier protein] + NADP+ <=> 3-Oxohexadecanoyl-[acp] + NADPH + H+ (R04543, EC 1.1.1.100). Catalysed by 3-oxoacyl-[acyl-carrier protein] reductase: A6J81_07090, A6J81_08735.
Step 27: (3R)-3-Hydroxypalmitoyl-[acyl-carrier protein] => trans-Hexadec-2-enoyl-[acp]. (3R)-3-Hydroxypalmitoyl-[acyl-carrier protein] <=> trans-Hexadec-2-enoyl-[acp] + H2O (R04544, EC 4.2.1.59). Catalysed by 3-hydroxyacyl-[acyl-carrier protein] dehydratase / trans-2-decenoyl-[acyl-carrier protein] isomerase: A6J81_08020; 3-hydroxyacyl-[acyl-carrier-protein] dehydratase: fabZ.
Step 28: trans-Hexadec-2-enoyl-[acp] => Hexadecanoyl-[acp]. Hexadecanoyl-[acp] + NAD+ <=> trans-Hexadec-2-enoyl-[acp] + NADH + H+ (R04969, EC 1.3.1.9). Catalysed by enoyl-[acyl-carrier protein] reductase I: fabI; enoyl-[acyl-carrier protein] reductase / trans-2-enoyl-CoA reductase (NAD+): A6J81_16945. Alternatively: Hexadecanoyl-[acp] + NADP+ <=> trans-Hexadec-2-enoyl-[acp] + NADPH + H+ (R04970, EC 1.3.1.10). Catalysed by enoyl-[acyl-carrier protein] reductase I: fabI.

beta-Oxidation (module M00087, complete in this genome)
Step 1: Palmitoyl-CoA => trans-Hexadec-2-enoyl-CoA. Palmitoyl-CoA + FAD <=> trans-Hexadec-2-enoyl-CoA + FADH2 (R01279, EC 1.3.99.-). Catalysed by acyl-CoA dehydrogenase: fadE (A6J81_12195).
Step 2: trans-Hexadec-2-enoyl-CoA <=> (S)-3-Hydroxyhexadecanoyl-CoA. (S)-3-Hydroxyhexadecanoyl-CoA <=> trans-Hexadec-2-enoyl-CoA + H2O (R04738, EC 4.2.1.17). Catalysed by 3-hydroxyacyl-CoA dehydrogenase / enoyl-CoA hydratase / 3-hydroxybutyryl-CoA epimerase: fadJ (A6J81_24535); 3-hydroxyacyl-CoA dehydrogenase / enoyl-CoA hydratase / 3-hydroxybutyryl-CoA epimerase / enoyl-CoA isomerase: fadB (A6J81_16575).
Step 3: (S)-3-Hydroxyhexadecanoyl-CoA <=> 3-Oxopalmitoyl-CoA. (S)-3-Hydroxyhexadecanoyl-CoA + NAD+ <=> 3-Oxopalmitoyl-CoA + NADH + H+ (R04737, EC 1.1.1.35). Catalysed by 3-hydroxyacyl-CoA dehydrogenase / enoyl-CoA hydratase / 3-hydroxybutyryl-CoA epimerase: fadJ; 3-hydroxyacyl-CoA dehydrogenase / enoyl-CoA hydratase / 3-hydroxybutyryl-CoA epimerase / enoyl-CoA isomerase: fadB.
Step 4: 3-Oxopalmitoyl-CoA <=> Tetradecanoyl-CoA + Acetyl-CoA. Tetradecanoyl-CoA + Acetyl-CoA <=> CoA + 3-Oxopalmitoyl-CoA (R03991, EC 2.3.1.16). Catalysed by acetyl-CoA acyltransferase: fadA (A6J81_16580), fadI (A6J81_24530).
Step 5: Tetradecanoyl-CoA => trans-Tetradec-2-enoyl-CoA. Tetradecanoyl-CoA + FAD <=> trans-Tetradec-2-enoyl-CoA + FADH2 (R03990, EC 1.3.99.-). Catalysed by acyl-CoA dehydrogenase: fadE.
Step 6: trans-Tetradec-2-enoyl-CoA <=> (S)-3-Hydroxytetradecanoyl-CoA. (S)-3-Hydroxytetradecanoyl-CoA <=> trans-Tetradec-2-enoyl-CoA + H2O (R04740, EC 4.2.1.17). Catalysed by 3-hydroxyacyl-CoA dehydrogenase / enoyl-CoA hydratase / 3-hydroxybutyryl-CoA epimerase: fadJ; 3-hydroxyacyl-CoA dehydrogenase / enoyl-CoA hydratase / 3-hydroxybutyryl-CoA epimerase / enoyl-CoA isomerase: fadB.
Step 7: (S)-3-Hydroxytetradecanoyl-CoA <=> 3-Oxotetradecanoyl-CoA. (S)-3-Hydroxytetradecanoyl-CoA + NAD+ <=> 3-Oxotetradecanoyl-CoA + NADH (R04739, EC 1.1.1.35). Catalysed by 3-hydroxyacyl-CoA dehydrogenase / enoyl-CoA hydratase / 3-hydroxybutyryl-CoA epimerase: fadJ; 3-hydroxyacyl-CoA dehydrogenase / enoyl-CoA hydratase / 3-hydroxybutyryl-CoA epimerase / enoyl-CoA isomerase: fadB.
Step 8: 3-Oxotetradecanoyl-CoA <=> Lauroyl-CoA + Acetyl-CoA. Lauroyl-CoA + Acetyl-CoA <=> CoA + 3-Oxotetradecanoyl-CoA (R03858, EC 2.3.1.16). Catalysed by acetyl-CoA acyltransferase: fadA, fadI.
Step 9: Lauroyl-CoA => 2-trans-Dodecenoyl-CoA. Lauroyl-CoA + FAD <=> 2-trans-Dodecenoyl-CoA + FADH2 (R03857, EC 1.3.99.-). Catalysed by acyl-CoA dehydrogenase: fadE.
Step 10: 2-trans-Dodecenoyl-CoA <=> (S)-3-Hydroxydodecanoyl-CoA. (S)-3-Hydroxydodecanoyl-CoA <=> 2-trans-Dodecenoyl-CoA + H2O (R04170, EC 4.2.1.17). Catalysed by 3-hydroxyacyl-CoA dehydrogenase / enoyl-CoA hydratase / 3-hydroxybutyryl-CoA epimerase: fadJ; 3-hydroxyacyl-CoA dehydrogenase / enoyl-CoA hydratase / 3-hydroxybutyryl-CoA epimerase / enoyl-CoA isomerase: fadB.
Step 11: (S)-3-Hydroxydodecanoyl-CoA <=> 3-Oxododecanoyl-CoA. (S)-3-Hydroxydodecanoyl-CoA + NAD+ <=> 3-Oxododecanoyl-CoA + NADH + H+ (R04741, EC 1.1.1.35). Catalysed by 3-hydroxyacyl-CoA dehydrogenase / enoyl-CoA hydratase / 3-hydroxybutyryl-CoA epimerase: fadJ; 3-hydroxyacyl-CoA dehydrogenase / enoyl-CoA hydratase / 3-hydroxybutyryl-CoA epimerase / enoyl-CoA isomerase: fadB.
Step 12: 3-Oxododecanoyl-CoA <=> Decanoyl-CoA + Acetyl-CoA. Decanoyl-CoA + Acetyl-CoA <=> CoA + 3-Oxododecanoyl-CoA (R04742, EC 2.3.1.16). Catalysed by acetyl-CoA acyltransferase: fadA, fadI.
Step 13: Decanoyl-CoA => trans-Dec-2-enoyl-CoA. Decanoyl-CoA + FAD <=> trans-Dec-2-enoyl-CoA + FADH2 (R04754, EC 1.3.99.-). Catalysed by acyl-CoA dehydrogenase: fadE.
Step 14: trans-Dec-2-enoyl-CoA <=> (S)-Hydroxydecanoyl-CoA. (S)-Hydroxydecanoyl-CoA <=> trans-Dec-2-enoyl-CoA + H2O (R04744, EC 4.2.1.17). Catalysed by 3-hydroxyacyl-CoA dehydrogenase / enoyl-CoA hydratase / 3-hydroxybutyryl-CoA epimerase: fadJ; 3-hydroxyacyl-CoA dehydrogenase / enoyl-CoA hydratase / 3-hydroxybutyryl-CoA epimerase / enoyl-CoA isomerase: fadB.
Step 15: (S)-Hydroxydecanoyl-CoA <=> 3-Oxodecanoyl-CoA. Reaction R04743. No gene is listed for this step.
Step 16: 3-Oxodecanoyl-CoA <=> Octanoyl-CoA + Acetyl-CoA. Octanoyl-CoA + Acetyl-CoA <=> CoA + 3-Oxodecanoyl-CoA (R03778, EC 2.3.1.16). Catalysed by acetyl-CoA acyltransferase: fadA, fadI.
Step 17: Octanoyl-CoA => trans-Oct-2-enoyl-CoA. Octanoyl-CoA + FAD <=> trans-Oct-2-enoyl-CoA + FADH2 (R03777, EC 1.3.99.-). Catalysed by acyl-CoA dehydrogenase: fadE.
Step 18: trans-Oct-2-enoyl-CoA <=> (S)-3-Hydroxyoctanoyl-CoA. (S)-3-Hydroxyoctanoyl-CoA <=> trans-Oct-2-enoyl-CoA + H2O (R04746, EC 4.2.1.17). Catalysed by 3-hydroxyacyl-CoA dehydrogenase / enoyl-CoA hydratase / 3-hydroxybutyryl-CoA epimerase: fadJ; 3-hydroxyacyl-CoA dehydrogenase / enoyl-CoA hydratase / 3-hydroxybutyryl-CoA epimerase / enoyl-CoA isomerase: fadB.
Step 19: (S)-3-Hydroxyoctanoyl-CoA <=> 3-Oxooctanoyl-CoA. (S)-3-Hydroxyoctanoyl-CoA + NAD+ <=> 3-Oxooctanoyl-CoA + NADH + H+ (R04745, EC 1.1.1.35). Catalysed by 3-hydroxyacyl-CoA dehydrogenase / enoyl-CoA hydratase / 3-hydroxybutyryl-CoA epimerase: fadJ; 3-hydroxyacyl-CoA dehydrogenase / enoyl-CoA hydratase / 3-hydroxybutyryl-CoA epimerase / enoyl-CoA isomerase: fadB.
Step 20: 3-Oxooctanoyl-CoA <=> Hexanoyl-CoA + Acetyl-CoA. Hexanoyl-CoA + Acetyl-CoA <=> CoA + 3-Oxooctanoyl-CoA (R04747, EC 2.3.1.16). Catalysed by acetyl-CoA acyltransferase: fadA, fadI.
Step 21: Hexanoyl-CoA => trans-Hex-2-enoyl-CoA. Hexanoyl-CoA + FAD <=> trans-Hex-2-enoyl-CoA + FADH2 (R04751, EC 1.3.99.-). Catalysed by acyl-CoA dehydrogenase: fadE.
Step 22: trans-Hex-2-enoyl-CoA <=> (S)-Hydroxyhexanoyl-CoA. (S)-Hydroxyhexanoyl-CoA <=> trans-Hex-2-enoyl-CoA + H2O (R04749, EC 4.2.1.17). Catalysed by 3-hydroxyacyl-CoA dehydrogenase / enoyl-CoA hydratase / 3-hydroxybutyryl-CoA epimerase: fadJ; 3-hydroxyacyl-CoA dehydrogenase / enoyl-CoA hydratase / 3-hydroxybutyryl-CoA epimerase / enoyl-CoA isomerase: fadB.
Step 23: (S)-Hydroxyhexanoyl-CoA <=> 3-Oxohexanoyl-CoA. (S)-Hydroxyhexanoyl-CoA + NAD+ <=> 3-Oxohexanoyl-CoA + NADH + H+ (R04748, EC 1.1.1.35). Catalysed by 3-hydroxyacyl-CoA dehydrogenase / enoyl-CoA hydratase / 3-hydroxybutyryl-CoA epimerase: fadJ; 3-hydroxyacyl-CoA dehydrogenase / enoyl-CoA hydratase / 3-hydroxybutyryl-CoA epimerase / enoyl-CoA isomerase: fadB.
Step 24: 3-Oxohexanoyl-CoA <=> Butanoyl-CoA + Acetyl-CoA. Acetyl-CoA + Butanoyl-CoA <=> CoA + 3-Oxohexanoyl-CoA (R01177, EC 2.3.1.16, 2.3.1.9). Catalysed by acetyl-CoA C-acetyltransferase: A6J81_04320, A6J81_21810; acetyl-CoA acyltransferase: fadA, fadI.
Step 25: Butanoyl-CoA <=> Crotonoyl-CoA. Butanoyl-CoA + FAD <=> FADH2 + Crotonoyl-CoA (R01175, EC 1.3.99.-). Catalysed by acyl-CoA dehydrogenase: fadE.
Step 26: Crotonoyl-CoA <=> (S)-3-Hydroxybutanoyl-CoA. (S)-3-Hydroxybutanoyl-CoA <=> Crotonoyl-CoA + H2O (R03026, EC 4.2.1.17). Catalysed by 3-hydroxyacyl-CoA dehydrogenase / enoyl-CoA hydratase / 3-hydroxybutyryl-CoA epimerase: fadJ; 3-hydroxyacyl-CoA dehydrogenase / enoyl-CoA hydratase / 3-hydroxybutyryl-CoA epimerase / enoyl-CoA isomerase: fadB.
Step 27: (S)-3-Hydroxybutanoyl-CoA <=> Acetoacetyl-CoA. (S)-3-Hydroxybutanoyl-CoA + NAD+ <=> Acetoacetyl-CoA + NADH + H+ (R01975, EC 1.1.1.35). Catalysed by 3-hydroxyacyl-CoA dehydrogenase / enoyl-CoA hydratase / 3-hydroxybutyryl-CoA epimerase: fadJ; 3-hydroxyacyl-CoA dehydrogenase / enoyl-CoA hydratase / 3-hydroxybutyryl-CoA epimerase / enoyl-CoA isomerase: fadB.
Step 28: Acetoacetyl-CoA <=> Acetyl-CoA. 2 Acetyl-CoA <=> CoA + Acetoacetyl-CoA (R00238, EC 2.3.1.16, 2.3.1.9). Catalysed by acetyl-CoA C-acetyltransferase: A6J81_04320, A6J81_21810; acetyl-CoA acyltransferase: fadA, fadI.

Fatty acid biosynthesis, initiation (module M00082, complete in this genome)
Step 1: Acetyl-CoA => Malonyl-CoA. ATP + Acetyl-CoA + HCO3- <=> ADP + Orthophosphate + Malonyl-CoA (R00742, EC 6.4.1.2). Catalysed by acetyl-CoA carboxylase, biotin carboxylase subunit: accC (A6J81_19580); acetyl-CoA carboxylase carboxyl transferase subunit alpha: A6J81_12425; acetyl-CoA carboxylase carboxyl transferase subunit beta: A6J81_24625; acetyl-CoA carboxylase biotin carboxyl carrier protein: A6J81_19585.
Step 2: Malonyl-CoA => Malonyl-[acyl-carrier protein]. Malonyl-CoA + Acyl-carrier protein <=> CoA + Malonyl-[acyl-carrier protein] (R01626, EC 2.3.1.39). Catalysed by [acyl-carrier-protein] S-malonyltransferase: fabD (A6J81_07095).
Step 3: From the substrate of step 1: Acetyl-CoA => Acetyl-[acyl-carrier protein]. Reaction R01624. No gene is listed for this step.
Step 4: Acetyl-[acyl-carrier protein] + Malonyl-[acyl-carrier protein] => Acetoacetyl-[acp]. Reaction R04355 (A6J81_24585, A6J81_07080), as in step 1 of module M00083.
  Alternative to steps 3-4: Acetyl-CoA + Malonyl-[acyl-carrier protein] => Acetoacetyl-[acp]. Acetyl-CoA + Malonyl-[acyl-carrier protein] <=> Acetoacetyl-[acp] + CoA + CO2 (R10707, EC 2.3.1.180). Catalysed by 3-oxoacyl-[acyl-carrier-protein] synthase III: A6J81_07100.

Further reactions
  Hexadecanoic acid => Palmitoyl-CoA. ATP + Hexadecanoic acid + CoA <=> AMP + Palmitoyl-CoA + Diphosphate (R01280, EC 6.2.1.3). Catalysed by long-chain-fatty-acid---CoA ligase: A6J81_06365.
  Hexadecanoyl-[acp] => 3-Oxostearoyl-[acp]. Hexadecanoyl-[acp] + Malonyl-[acyl-carrier protein] <=> 3-Oxostearoyl-[acp] + Acyl-carrier protein + CO2 (R07762, EC 2.3.1.179, 2.3.1.41). Catalysed by 3-oxoacyl-[acyl-carrier-protein] synthase I: A6J81_24585; 3-oxoacyl-[acyl-carrier-protein] synthase II: A6J81_07080.
  3-Oxostearoyl-[acp] => (3R)-3-Hydroxyoctadecanoyl-[acyl-carrier protein]. 3-Oxostearoyl-[acp] + NADPH + H+ <=> (3R)-3-Hydroxyoctadecanoyl-[acyl-carrier protein] + NADP+ (R07763, EC 1.1.1.100). Catalysed by 3-oxoacyl-[acyl-carrier protein] reductase: A6J81_07090, A6J81_08735.
  (3R)-3-Hydroxyoctadecanoyl-[acyl-carrier protein] => (2E)-Octadecenoyl-[acp]. (3R)-3-Hydroxyoctadecanoyl-[acyl-carrier protein] <=> (2E)-Octadecenoyl-[acp] + H2O (R07764, EC 2.3.1.-, 4.2.1.-). Catalysed by 3-hydroxyacyl-[acyl-carrier-protein] dehydratase: fabZ.
  (2E)-Octadecenoyl-[acp] => Octadecanoyl-[acyl-carrier protein]. (2E)-Octadecenoyl-[acp] + NADH + H+ <=> Octadecanoyl-[acyl-carrier protein] + NAD+ (R07765, EC 1.3.1.9). Catalysed by enoyl-[acyl-carrier protein] reductase I: fabI.

Modules complete in this genome
  beta-Oxidation, acyl-CoA synthesis (M00086)
  Fatty acid biosynthesis, initiation (M00082)
  Fatty acid biosynthesis, elongation (M00083)
  beta-Oxidation (M00087)

Related pathways
  Citrate cycle (TCA cycle)
